Glycerol metabolism (glycerolipid metabolism) in Saccharomyces cerevisiae
Subsystem of S. cerevisiae genome-scale model (bheavner/yeast_models), a genome-scale metabolic model of Saccharomyces cerevisiae. It holds 19 reactions.

1. Dihydroxyacetone kinase 1, EC 2.7.1.29
   ATP + glycerone -> ADP + glycerone phosphate  (cytoplasm)

2. Glycerol-3-phosphate dehydrogenase [NAD+] 1, EC 1.1.1.8
   glycerone phosphate + NADH -> NAD(+) + sn-glycerol 3-phosphate  (cytoplasm)

3. Glycerol-3-phosphate O-acyltransferase 2, EC 2.3.1.15
   acyl CoAs + sn-glycerol 3-phosphate -> acyl-sn-glycerol 3-phosphates + CoA  (cytoplasm)

4. Glycerol-3-phosphate dehydrogenase, mitochondrial, EC 1.1.99.5
   FAD [mitochondrion] + sn-glycerol 3-phosphate [cytoplasm] -> FADH2 [mitochondrion] + glycerone phosphate [cytoplasm]

5. Glycerol-3-phosphate dehydrogenase [NAD+] 2, mitochondrial, EC 1.1.1.8
   glycerone phosphate + NADH -> NAD(+) + sn-glycerol 3-phosphate  (cytoplasm)

6. Glycerol-3-phosphate O-acyltransferase 1, EC 2.3.1.15
   acyl CoAs + sn-glycerol 3-phosphate -> acyl-sn-glycerol 3-phosphates + CoA  (cytoplasm)

7. Dihydroxyacetone phosphate acyltransferase 2, EC 2.3.1.42
   acyl CoAs + glycerone phosphate -> acylglycerone phosphates + CoA  (cytoplasm)

8. NADPH-dependent 1-acyldihydroxyacetone phosphate reductase, EC 1.1.1.101
   acylglycerone phosphates -> acyl-sn-glycerol 3-phosphates + NADPH  (cytoplasm)

9. Dihydroxyacetone phosphate acyltransferase 1, EC 2.3.1.42
   acyl CoAs + glycerone phosphate -> acylglycerone phosphates + CoA  (cytoplasm)

10. Dihydroxyacetone kinase 2, EC 2.7.1.29
   ATP + glycerone -> ADP + glycerone phosphate  (cytoplasm)

11. Glycerol kinase, EC 2.7.1.30
   ATP + glycerol -> ADP + sn-glycerol 3-phosphate  (cytoplasm)

12. Phospholipase D1, EC 3.1.4.4
   phosphatidylcholines -> choline + phosphatidate  (cytoplasm)

13. Diacylglycerol O-acyltransferase 1, EC 2.3.1.20
   acyl CoAs + diglycerides -> CoA + triglycerides  (cytoplasm)

14. Lipase 2, EC 3.1.1.3
   triglycerides -> acyl acids + diglycerides  (cytoplasm)

15. Phospholipid:diacylglycerol acyltransferase, EC 2.3.1.158
   diglycerides + phosphatidylcholines -> CoA + glycerophosphatidylcholine  (cytoplasm)

16. Glycerophosphodiester phosphodiesterase GDE1, EC 3.1.4.46
   glycerophosphatidylcholine -> choline + sn-glycerol 3-phosphate  (cytoplasm)

17. Lipase 3, EC 3.1.1.3
   triglycerides -> acyl acids + diglycerides  (cytoplasm)

18. Lipase 4, EC 3.1.1.3
   triglycerides -> acyl acids + diglycerides  (cytoplasm)

19. Lipase 5, EC 3.1.1.3
   triglycerides -> acyl acids + diglycerides  (cytoplasm)